One subsystem of iECSF_1327 (pascalaldo/bigg_models_data), a genome-scale metabolic model of an organism or community that the file does not name: 14 reactions and 13 genes.
The model file names no subsystems; reactions are grouped by the subsystem or pathway that their identifiers have in BiGG, VMH, KEGG or MetaCyc, so a group may be only a fragment of its pathway.

1. S-adenosylhomocysteine nucleosidase, EC 3.2.2.9
   S-Adenosyl-L-homocysteine + H2O => Adenine + S-Ribosyl-L-homocysteine  (cytosol)
   Genes: ECSF_0176

2. S-ribosylhomocysteine cleavage enzyme, EC 4.4.1.21
   S-Ribosyl-L-homocysteine => 4,5-dihydroxy-2,3-pentanedione + L-Homocysteine  (cytosol)
   Genes: ECSF_2485

3. 4,5-dihydroxy-2,3-pentanedione cyclization (spontaneous)
   4,5-dihydroxy-2,3-pentanedione => (2R,4S)-2-methyl-2,4-dihydroxydihydrofuran-3-one  (cytosol)
   Genes: none (spontaneous)

4. (2R,4S)-2-methyl-2,3,3,4-tetrahydroxytetrahydrofuran synthesis (spontaneous)
   H2O + (2R,4S)-2-methyl-2,4-dihydroxydihydrofuran-3-one => (2R,4S)-2-methyl-2,3,3,4-tetrahydroxytetrahydrofuran  (cytosol)
   Genes: none (spontaneous)

5. 4 5 dihydroxy 2 3 pentanedione cyclization spontaneous
   4,5-dihydroxy-2,3-pentanedione => H2O + 4-hydroxy-5-methyl-3-2H-furanone  (cytosol)
   Genes: none (spontaneous)

6. methionine synthase, EC 2.1.1.13
   5-Methyltetrahydrofolate + L-Homocysteine => H+ + L-Methionine + 5,6,7,8-Tetrahydrofolate  (cytosol)
   Genes: ECSF_3868 or ECSF_3669

7. methionine adenosyltransferase, EC 2.5.1.6
   ATP + H2O + L-Methionine => S-Adenosyl-L-methionine + Phosphate + Diphosphate  (cytosol)
   Genes: ECSF_2740

8. methionine oxidation (spontaneous)
   Hydrogen peroxide + L-Methionine => H2O + L-Methionine Sulfoxide  (cytosol)
   Genes: none (spontaneous)

9. L-methionine-S-oxide reductase, EC 1.8.4.13, 1.8.4.14
   L-Methionine Sulfoxide + Reduced thioredoxin => H2O + L-Methionine + Oxidized thioredoxin  (cytosol)
   Genes: (ECSF_4112 and ECSF_2421) or (ECSF_4112 and ECSF_3620)

10. methionine oxidation 2 (spontaneous)
   Hydrogen peroxide + L-Methionine => H2O + L-methionine-R-sulfoxide  (cytosol)
   Genes: none (spontaneous)

11. L-methionine-R-sulfoxide reductase, EC 1.8.4.14
   L-methionine-R-sulfoxide + Reduced thioredoxin => H2O + L-Methionine + Oxidized thioredoxin  (cytosol)
   Genes: (ECSF_1639 and ECSF_2421) or (ECSF_1639 and ECSF_3620)

12. homoserine O-succinyltransferase, EC 2.3.1.46
   L-Homoserine + Succinyl-CoA => CoA + O-Succinyl-L-homoserine  (cytosol)
   Genes: ECSF_3863

13. O-succinylhomoserine lyase (L-cysteine), EC 2.5.1.48
   L-Cysteine + O-Succinyl-L-homoserine => L-Cystathionine + H+ + Succinate  (cytosol)
   Genes: ECSF_3799

14. cystathionine b-lyase, EC 4.4.1.8
   L-Cystathionine + H2O => L-Homocysteine + Ammonium + Pyruvate  (cytosol)
   Genes: ECSF_1483 or ECSF_2837

Genes: ECSF_0176, ECSF_1483, ECSF_2837, ECSF_3863, ECSF_2740, ECSF_3868, ECSF_3669, ECSF_4112, ECSF_2421, ECSF_3620, ECSF_1639, ECSF_2485, ECSF_3799

Subsystem: Methionine Metabolism